Pathway: Fatty acid metabolism - Mycolicibacter hiberniae
KEGG pathway mhib01212
Organism: Mycolicibacter hiberniae (Prokaryotes > Bacteria > Actinomycetota > Mycolicibacter)
Derived from the reference map by orthology, which does not show that the pathway is active here.
Class: Pathway map

[Fatty acid biosynthesis, elongation (module M00083, complete in this genome)]
Step 1: Acetyl-[acyl-carrier protein] + Malonyl-[acyl-carrier protein] => Acetoacetyl-[acp]. Acetyl-[acyl-carrier protein] + Malonyl-[acyl-carrier protein] <=> Acetoacetyl-[acp] + CO2 + Acyl-carrier protein (R04355, EC 2.3.1.-). Catalysed by fatty acid synthase, bacteria type: MHIB_08370.
Step 2: Acetoacetyl-[acp] => (3R)-3-Hydroxybutanoyl-[acyl-carrier protein]. (3R)-3-Hydroxybutanoyl-[acyl-carrier protein] + NADP+ <=> Acetoacetyl-[acp] + NADPH + H+ (R04533, EC 1.1.1.100, 2.3.1.-). Catalysed by 3-oxoacyl-[acyl-carrier protein] reductase: fabG_2 (MHIB_13650), MHIB_28090, MHIB_29980, MHIB_31040, fabG4 (MHIB_32920), MHIB_40620; fatty acid synthase, bacteria type: MHIB_08370.
Step 3: (3R)-3-Hydroxybutanoyl-[acyl-carrier protein] => But-2-enoyl-[acyl-carrier protein]. (3R)-3-Hydroxybutanoyl-[acyl-carrier protein] <=> But-2-enoyl-[acyl-carrier protein] + H2O (R04428, EC 2.3.1.-). Catalysed by fatty acid synthase, bacteria type: MHIB_08370.
Step 4: But-2-enoyl-[acyl-carrier protein] => Butyryl-[acp]. Butyryl-[acp] + NAD+ <=> But-2-enoyl-[acyl-carrier protein] + NADH + H+ (R04429, EC 1.3.1.9, 2.3.1.-). Catalysed by enoyl-[acyl-carrier protein] reductase II: MHIB_14970; fatty acid synthase, bacteria type: MHIB_08370.
Step 5: Butyryl-[acp] + Malonyl-[acyl-carrier protein] => 3-Oxohexanoyl-[acp]. Butyryl-[acp] + Malonyl-[acyl-carrier protein] <=> 3-Oxohexanoyl-[acp] + CO2 + Acyl-carrier protein (R04952, EC 2.3.1.-). Catalysed by fatty acid synthase, bacteria type: MHIB_08370.
Step 6: 3-Oxohexanoyl-[acp] => (3R)-3-Hydroxyhexanoyl-[acyl-carrier protein]. (3R)-3-Hydroxyhexanoyl-[acyl-carrier protein] + NADP+ <=> 3-Oxohexanoyl-[acp] + NADPH + H+ (R04953, EC 1.1.1.100, 2.3.1.-). Catalysed by 3-oxoacyl-[acyl-carrier protein] reductase: fabG_2, MHIB_28090, MHIB_29980, MHIB_31040, fabG4, MHIB_40620; fatty acid synthase, bacteria type: MHIB_08370.
Step 7: (3R)-3-Hydroxyhexanoyl-[acyl-carrier protein] => trans-Hex-2-enoyl-[acp]. (3R)-3-Hydroxyhexanoyl-[acyl-carrier protein] <=> trans-Hex-2-enoyl-[acp] + H2O (R04954, EC 2.3.1.-). Catalysed by fatty acid synthase, bacteria type: MHIB_08370.
Step 8: trans-Hex-2-enoyl-[acp] => Hexanoyl-[acp]. Hexanoyl-[acp] + NAD+ <=> trans-Hex-2-enoyl-[acp] + NADH + H+ (R04955, EC 1.3.1.9, 2.3.1.-). Catalysed by enoyl-[acyl-carrier protein] reductase II: MHIB_14970; fatty acid synthase, bacteria type: MHIB_08370.
Step 9: Hexanoyl-[acp] + Malonyl-[acyl-carrier protein] => 3-Oxooctanoyl-[acp]. Hexanoyl-[acp] + Malonyl-[acyl-carrier protein] <=> 3-Oxooctanoyl-[acp] + CO2 + Acyl-carrier protein (R04957, EC 2.3.1.-). Catalysed by fatty acid synthase, bacteria type: MHIB_08370.
Step 10: 3-Oxooctanoyl-[acp] => (3R)-3-Hydroxyoctanoyl-[acyl-carrier protein]. (3R)-3-Hydroxyoctanoyl-[acyl-carrier protein] + NADP+ <=> 3-Oxooctanoyl-[acp] + NADPH + H+ (R04536, EC 1.1.1.100, 2.3.1.-). Catalysed by 3-oxoacyl-[acyl-carrier protein] reductase: fabG_2, MHIB_28090, MHIB_29980, MHIB_31040, fabG4, MHIB_40620; fatty acid synthase, bacteria type: MHIB_08370.
Step 11: (3R)-3-Hydroxyoctanoyl-[acyl-carrier protein] => trans-Oct-2-enoyl-[acp]. (3R)-3-Hydroxyoctanoyl-[acyl-carrier protein] <=> trans-Oct-2-enoyl-[acp] + H2O (R04537, EC 2.3.1.-). Catalysed by fatty acid synthase, bacteria type: MHIB_08370.
Step 12: trans-Oct-2-enoyl-[acp] => Octanoyl-[acp]. Octanoyl-[acp] + NAD+ <=> trans-Oct-2-enoyl-[acp] + NADH + H+ (R04958, EC 1.3.1.9, 2.3.1.-). Catalysed by enoyl-[acyl-carrier protein] reductase II: MHIB_14970; fatty acid synthase, bacteria type: MHIB_08370.
Step 13: Octanoyl-[acp] + Malonyl-[acyl-carrier protein] => 3-Oxodecanoyl-[acp]. Octanoyl-[acp] + Malonyl-[acyl-carrier protein] <=> 3-Oxodecanoyl-[acp] + CO2 + Acyl-carrier protein (R04960, EC 2.3.1.-). Catalysed by fatty acid synthase, bacteria type: MHIB_08370.
Step 14: 3-Oxodecanoyl-[acp] => (3R)-3-Hydroxydecanoyl-[acyl-carrier protein]. (3R)-3-Hydroxydecanoyl-[acyl-carrier protein] + NADP+ <=> 3-Oxodecanoyl-[acp] + NADPH (R04534, EC 1.1.1.100, 2.3.1.-). Catalysed by 3-oxoacyl-[acyl-carrier protein] reductase: fabG_2, MHIB_28090, MHIB_29980, MHIB_31040, fabG4, MHIB_40620; fatty acid synthase, bacteria type: MHIB_08370.
Step 15: (3R)-3-Hydroxydecanoyl-[acyl-carrier protein] => trans-Dec-2-enoyl-[acp]. (3R)-3-Hydroxydecanoyl-[acyl-carrier protein] <=> trans-Dec-2-enoyl-[acp] + H2O (R04535, EC 2.3.1.-). Catalysed by fatty acid synthase, bacteria type: MHIB_08370.
Step 16: trans-Dec-2-enoyl-[acp] => Decanoyl-[acp]. Decanoyl-[acp] + NAD+ <=> trans-Dec-2-enoyl-[acp] + NADH + H+ (R04961, EC 1.3.1.9, 2.3.1.-). Catalysed by enoyl-[acyl-carrier protein] reductase II: MHIB_14970; fatty acid synthase, bacteria type: MHIB_08370.
Step 17: Decanoyl-[acp] + Malonyl-[acyl-carrier protein] => 3-Oxododecanoyl-[acp]. Decanoyl-[acp] + Malonyl-[acyl-carrier protein] <=> 3-Oxododecanoyl-[acp] + CO2 + Acyl-carrier protein (R04963, EC 2.3.1.-). Catalysed by fatty acid synthase, bacteria type: MHIB_08370.
Step 18: 3-Oxododecanoyl-[acp] => (3R)-3-Hydroxydodecanoyl-[acyl-carrier protein]. (3R)-3-Hydroxydodecanoyl-[acyl-carrier protein] + NADP+ <=> 3-Oxododecanoyl-[acp] + NADPH + H+ (R04964, EC 1.1.1.100, 2.3.1.-). Catalysed by 3-oxoacyl-[acyl-carrier protein] reductase: fabG_2, MHIB_28090, MHIB_29980, MHIB_31040, fabG4, MHIB_40620; fatty acid synthase, bacteria type: MHIB_08370.
Step 19: (3R)-3-Hydroxydodecanoyl-[acyl-carrier protein] => trans-Dodec-2-enoyl-[acp]. (3R)-3-Hydroxydodecanoyl-[acyl-carrier protein] <=> trans-Dodec-2-enoyl-[acp] + H2O (R04965, EC 2.3.1.-). Catalysed by fatty acid synthase, bacteria type: MHIB_08370.
Step 20: trans-Dodec-2-enoyl-[acp] => Dodecanoyl-[acyl-carrier protein]. Dodecanoyl-[acyl-carrier protein] + NAD+ <=> trans-Dodec-2-enoyl-[acp] + NADH + H+ (R04724, EC 1.3.1.9, 2.3.1.-). Catalysed by enoyl-[acyl-carrier protein] reductase II: MHIB_14970; fatty acid synthase, bacteria type: MHIB_08370.
Step 21: Dodecanoyl-[acyl-carrier protein] + Malonyl-[acyl-carrier protein] => 3-Oxotetradecanoyl-[acp]. Dodecanoyl-[acyl-carrier protein] + Malonyl-[acyl-carrier protein] <=> 3-Oxotetradecanoyl-[acp] + CO2 + Acyl-carrier protein (R04726, EC 2.3.1.-). Catalysed by fatty acid synthase, bacteria type: MHIB_08370.
Step 22: 3-Oxotetradecanoyl-[acp] => (3R)-3-Hydroxytetradecanoyl-[acyl-carrier protein]. (3R)-3-Hydroxytetradecanoyl-[acyl-carrier protein] + NADP+ <=> 3-Oxotetradecanoyl-[acp] + NADPH + H+ (R04566, EC 1.1.1.100, 2.3.1.-). Catalysed by 3-oxoacyl-[acyl-carrier protein] reductase: fabG_2, MHIB_28090, MHIB_29980, MHIB_31040, fabG4, MHIB_40620; fatty acid synthase, bacteria type: MHIB_08370.
Step 23: (3R)-3-Hydroxytetradecanoyl-[acyl-carrier protein] => trans-Tetradec-2-enoyl-[acp]. (3R)-3-Hydroxytetradecanoyl-[acyl-carrier protein] <=> trans-Tetradec-2-enoyl-[acp] + H2O (R04568, EC 2.3.1.-). Catalysed by fatty acid synthase, bacteria type: MHIB_08370.
Step 24: trans-Tetradec-2-enoyl-[acp] => Tetradecanoyl-[acp]. Tetradecanoyl-[acp] + NAD+ <=> trans-Tetradec-2-enoyl-[acp] + NADH + H+ (R04966, EC 1.3.1.9, 2.3.1.-). Catalysed by enoyl-[acyl-carrier protein] reductase II: MHIB_14970; fatty acid synthase, bacteria type: MHIB_08370.
Step 25: Tetradecanoyl-[acp] + Malonyl-[acyl-carrier protein] => 3-Oxohexadecanoyl-[acp]. Tetradecanoyl-[acp] + Malonyl-[acyl-carrier protein] <=> 3-Oxohexadecanoyl-[acp] + CO2 + Acyl-carrier protein (R04968, EC 2.3.1.-). Catalysed by fatty acid synthase, bacteria type: MHIB_08370.
Step 26: 3-Oxohexadecanoyl-[acp] => (3R)-3-Hydroxypalmitoyl-[acyl-carrier protein]. (3R)-3-Hydroxypalmitoyl-[acyl-carrier protein] + NADP+ <=> 3-Oxohexadecanoyl-[acp] + NADPH + H+ (R04543, EC 1.1.1.100, 2.3.1.-). Catalysed by 3-oxoacyl-[acyl-carrier protein] reductase: fabG_2, MHIB_28090, MHIB_29980, MHIB_31040, fabG4, MHIB_40620; fatty acid synthase, bacteria type: MHIB_08370.
Step 27: (3R)-3-Hydroxypalmitoyl-[acyl-carrier protein] => trans-Hexadec-2-enoyl-[acp]. (3R)-3-Hydroxypalmitoyl-[acyl-carrier protein] <=> trans-Hexadec-2-enoyl-[acp] + H2O (R04544, EC 2.3.1.-). Catalysed by fatty acid synthase, bacteria type: MHIB_08370.
Step 28: trans-Hexadec-2-enoyl-[acp] => Hexadecanoyl-[acp]. Hexadecanoyl-[acp] + NAD+ <=> trans-Hexadec-2-enoyl-[acp] + NADH + H+ (R04969, EC 1.3.1.9, 2.3.1.-). Catalysed by enoyl-[acyl-carrier protein] reductase II: MHIB_14970; fatty acid synthase, bacteria type: MHIB_08370.

[beta-Oxidation (module M00087, complete in this genome)]
Step 1: Palmitoyl-CoA => trans-Hexadec-2-enoyl-CoA. Palmitoyl-CoA + FAD <=> trans-Hexadec-2-enoyl-CoA + FADH2 (R01279, EC 1.3.3.6, 1.3.8.7, 1.3.8.8). Catalysed by acyl-CoA oxidase: MHIB_10270; acyl-CoA dehydrogenase: MHIB_02120, MHIB_02420, MHIB_02460, MHIB_03630, MHIB_04320, acd_1 (MHIB_19600), MHIB_22660, MHIB_22720, MHIB_23980, MHIB_32660, MHIB_35480; long-chain-acyl-CoA dehydrogenase: fadE20 (MHIB_19120).
Step 2: trans-Hexadec-2-enoyl-CoA <=> (S)-3-Hydroxyhexadecanoyl-CoA. (S)-3-Hydroxyhexadecanoyl-CoA <=> trans-Hexadec-2-enoyl-CoA + H2O (R04738, EC 4.2.1.17). Catalysed by enoyl-CoA hydratase: echA8_2 (MHIB_05770), echA14 (MHIB_08750), MHIB_16900, echA17 (MHIB_22010); 3-hydroxyacyl-CoA dehydrogenase / enoyl-CoA hydratase / 3-hydroxybutyryl-CoA epimerase: fadB (MHIB_02690).
Step 3: (S)-3-Hydroxyhexadecanoyl-CoA <=> 3-Oxopalmitoyl-CoA. (S)-3-Hydroxyhexadecanoyl-CoA + NAD+ <=> 3-Oxopalmitoyl-CoA + NADH + H+ (R04737, EC 1.1.1.35). Catalysed by 3-hydroxyacyl-CoA dehydrogenase / enoyl-CoA hydratase / 3-hydroxybutyryl-CoA epimerase: fadB.
Step 4: 3-Oxopalmitoyl-CoA <=> Tetradecanoyl-CoA + Acetyl-CoA. Tetradecanoyl-CoA + Acetyl-CoA <=> CoA + 3-Oxopalmitoyl-CoA (R03991, EC 2.3.1.16). Catalysed by acetyl-CoA acyltransferase: MHIB_28120, MHIB_30820, fadA6 (MHIB_31020), fadA_1 (MHIB_00830), MHIB_00840, MHIB_02450, MHIB_06490, MHIB_38610.
Step 5: Tetradecanoyl-CoA => trans-Tetradec-2-enoyl-CoA. Tetradecanoyl-CoA + FAD <=> trans-Tetradec-2-enoyl-CoA + FADH2 (R03990, EC 1.3.3.6, 1.3.8.7, 1.3.8.8). Catalysed by acyl-CoA oxidase: MHIB_10270; acyl-CoA dehydrogenase: MHIB_02120, MHIB_02420, MHIB_02460, MHIB_03630, MHIB_04320, acd_1, MHIB_22660, MHIB_22720, MHIB_23980, MHIB_32660, MHIB_35480; long-chain-acyl-CoA dehydrogenase: fadE20.
Step 6: trans-Tetradec-2-enoyl-CoA <=> (S)-3-Hydroxytetradecanoyl-CoA. (S)-3-Hydroxytetradecanoyl-CoA <=> trans-Tetradec-2-enoyl-CoA + H2O (R04740, EC 4.2.1.17). Catalysed by enoyl-CoA hydratase: echA8_2, echA14, MHIB_16900, echA17; 3-hydroxyacyl-CoA dehydrogenase / enoyl-CoA hydratase / 3-hydroxybutyryl-CoA epimerase: fadB.
Step 7: (S)-3-Hydroxytetradecanoyl-CoA <=> 3-Oxotetradecanoyl-CoA. (S)-3-Hydroxytetradecanoyl-CoA + NAD+ <=> 3-Oxotetradecanoyl-CoA + NADH (R04739, EC 1.1.1.35). Catalysed by 3-hydroxyacyl-CoA dehydrogenase / enoyl-CoA hydratase / 3-hydroxybutyryl-CoA epimerase: fadB.
Step 8: 3-Oxotetradecanoyl-CoA <=> Lauroyl-CoA + Acetyl-CoA. Lauroyl-CoA + Acetyl-CoA <=> CoA + 3-Oxotetradecanoyl-CoA (R03858, EC 2.3.1.16). Catalysed by acetyl-CoA acyltransferase: MHIB_28120, MHIB_30820, fadA6, fadA_1, MHIB_00840, MHIB_02450, MHIB_06490, MHIB_38610.
Step 9: Lauroyl-CoA => 2-trans-Dodecenoyl-CoA. Lauroyl-CoA + FAD <=> 2-trans-Dodecenoyl-CoA + FADH2 (R03857, EC 1.3.3.6, 1.3.8.7, 1.3.8.8). Catalysed by acyl-CoA oxidase: MHIB_10270; acyl-CoA dehydrogenase: MHIB_02120, MHIB_02420, MHIB_02460, MHIB_03630, MHIB_04320, acd_1, MHIB_22660, MHIB_22720, MHIB_23980, MHIB_32660, MHIB_35480; long-chain-acyl-CoA dehydrogenase: fadE20.
Step 10: 2-trans-Dodecenoyl-CoA <=> (S)-3-Hydroxydodecanoyl-CoA. (S)-3-Hydroxydodecanoyl-CoA <=> 2-trans-Dodecenoyl-CoA + H2O (R04170, EC 4.2.1.17). Catalysed by enoyl-CoA hydratase: echA8_2, echA14, MHIB_16900, echA17; 3-hydroxyacyl-CoA dehydrogenase / enoyl-CoA hydratase / 3-hydroxybutyryl-CoA epimerase: fadB.
Step 11: (S)-3-Hydroxydodecanoyl-CoA <=> 3-Oxododecanoyl-CoA. (S)-3-Hydroxydodecanoyl-CoA + NAD+ <=> 3-Oxododecanoyl-CoA + NADH + H+ (R04741, EC 1.1.1.35). Catalysed by 3-hydroxyacyl-CoA dehydrogenase / enoyl-CoA hydratase / 3-hydroxybutyryl-CoA epimerase: fadB.
Step 12: 3-Oxododecanoyl-CoA <=> Decanoyl-CoA + Acetyl-CoA. Decanoyl-CoA + Acetyl-CoA <=> CoA + 3-Oxododecanoyl-CoA (R04742, EC 2.3.1.16). Catalysed by acetyl-CoA acyltransferase: MHIB_28120, MHIB_30820, fadA6, fadA_1, MHIB_00840, MHIB_02450, MHIB_06490, MHIB_38610.
Step 13: Decanoyl-CoA => trans-Dec-2-enoyl-CoA. Decanoyl-CoA + FAD <=> trans-Dec-2-enoyl-CoA + FADH2 (R04754, EC 1.3.3.6, 1.3.8.7, 1.3.8.8). Catalysed by acyl-CoA oxidase: MHIB_10270; acyl-CoA dehydrogenase: MHIB_02120, MHIB_02420, MHIB_02460, MHIB_03630, MHIB_04320, acd_1, MHIB_22660, MHIB_22720, MHIB_23980, MHIB_32660, MHIB_35480; long-chain-acyl-CoA dehydrogenase: fadE20.
Step 14: trans-Dec-2-enoyl-CoA <=> (S)-Hydroxydecanoyl-CoA. (S)-Hydroxydecanoyl-CoA <=> trans-Dec-2-enoyl-CoA + H2O (R04744, EC 4.2.1.17). Catalysed by enoyl-CoA hydratase: echA8_2, echA14, MHIB_16900, echA17; 3-hydroxyacyl-CoA dehydrogenase / enoyl-CoA hydratase / 3-hydroxybutyryl-CoA epimerase: fadB.
Step 15: (S)-Hydroxydecanoyl-CoA <=> 3-Oxodecanoyl-CoA. Reaction R04743. No gene is listed for this step.
Step 16: 3-Oxodecanoyl-CoA <=> Octanoyl-CoA + Acetyl-CoA. Octanoyl-CoA + Acetyl-CoA <=> CoA + 3-Oxodecanoyl-CoA (R03778, EC 2.3.1.16). Catalysed by acetyl-CoA acyltransferase: MHIB_28120, MHIB_30820, fadA6, fadA_1, MHIB_00840, MHIB_02450, MHIB_06490, MHIB_38610.
Step 17: Octanoyl-CoA => trans-Oct-2-enoyl-CoA. Octanoyl-CoA + FAD <=> trans-Oct-2-enoyl-CoA + FADH2 (R03777, EC 1.3.3.6, 1.3.8.7, 1.3.8.8). Catalysed by acyl-CoA oxidase: MHIB_10270; acyl-CoA dehydrogenase: MHIB_02120, MHIB_02420, MHIB_02460, MHIB_03630, MHIB_04320, acd_1, MHIB_22660, MHIB_22720, MHIB_23980, MHIB_32660, MHIB_35480; long-chain-acyl-CoA dehydrogenase: fadE20.
Step 18: trans-Oct-2-enoyl-CoA <=> (S)-3-Hydroxyoctanoyl-CoA. (S)-3-Hydroxyoctanoyl-CoA <=> trans-Oct-2-enoyl-CoA + H2O (R04746, EC 4.2.1.17). Catalysed by enoyl-CoA hydratase: echA8_2, echA14, MHIB_16900, echA17; 3-hydroxyacyl-CoA dehydrogenase / enoyl-CoA hydratase / 3-hydroxybutyryl-CoA epimerase: fadB.
Step 19: (S)-3-Hydroxyoctanoyl-CoA <=> 3-Oxooctanoyl-CoA. (S)-3-Hydroxyoctanoyl-CoA + NAD+ <=> 3-Oxooctanoyl-CoA + NADH + H+ (R04745, EC 1.1.1.35). Catalysed by 3-hydroxyacyl-CoA dehydrogenase / enoyl-CoA hydratase / 3-hydroxybutyryl-CoA epimerase: fadB.
Step 20: 3-Oxooctanoyl-CoA <=> Hexanoyl-CoA + Acetyl-CoA. Hexanoyl-CoA + Acetyl-CoA <=> CoA + 3-Oxooctanoyl-CoA (R04747, EC 2.3.1.16). Catalysed by acetyl-CoA acyltransferase: MHIB_28120, MHIB_30820, fadA6, fadA_1, MHIB_00840, MHIB_02450, MHIB_06490, MHIB_38610.
Step 21: Hexanoyl-CoA => trans-Hex-2-enoyl-CoA. Hexanoyl-CoA + FAD <=> trans-Hex-2-enoyl-CoA + FADH2 (R04751, EC 1.3.3.6, 1.3.8.7, 1.3.8.8). Catalysed by acyl-CoA oxidase: MHIB_10270; acyl-CoA dehydrogenase: MHIB_02120, MHIB_02420, MHIB_02460, MHIB_03630, MHIB_04320, acd_1, MHIB_22660, MHIB_22720, MHIB_23980, MHIB_32660, MHIB_35480; long-chain-acyl-CoA dehydrogenase: fadE20.
Step 22: trans-Hex-2-enoyl-CoA <=> (S)-Hydroxyhexanoyl-CoA. (S)-Hydroxyhexanoyl-CoA <=> trans-Hex-2-enoyl-CoA + H2O (R04749, EC 4.2.1.17). Catalysed by enoyl-CoA hydratase: echA8_2, echA14, MHIB_16900, echA17; 3-hydroxyacyl-CoA dehydrogenase / enoyl-CoA hydratase / 3-hydroxybutyryl-CoA epimerase: fadB.
Step 23: (S)-Hydroxyhexanoyl-CoA <=> 3-Oxohexanoyl-CoA. (S)-Hydroxyhexanoyl-CoA + NAD+ <=> 3-Oxohexanoyl-CoA + NADH + H+ (R04748, EC 1.1.1.35). Catalysed by 3-hydroxyacyl-CoA dehydrogenase / enoyl-CoA hydratase / 3-hydroxybutyryl-CoA epimerase: fadB.
Step 24: 3-Oxohexanoyl-CoA <=> Butanoyl-CoA + Acetyl-CoA. Acetyl-CoA + Butanoyl-CoA <=> CoA + 3-Oxohexanoyl-CoA (R01177, EC 2.3.1.16, 2.3.1.9). Catalysed by acetyl-CoA C-acetyltransferase: fadA_2 (MHIB_02680), MHIB_03960, MHIB_05810, MHIB_08170, MHIB_13660, MHIB_14320, MHIB_27930, MHIB_28120, MHIB_30550, MHIB_30820, fadA6, fadA2 (MHIB_32910); acetyl-CoA acyltransferase: MHIB_28120, MHIB_30820, fadA6, fadA_1, MHIB_00840, MHIB_02450, MHIB_06490, MHIB_38610.
Step 25: Butanoyl-CoA <=> Crotonoyl-CoA. Butanoyl-CoA + FAD <=> FADH2 + Crotonoyl-CoA (R01175, EC 1.3.3.6, 1.3.8.7). Catalysed by acyl-CoA oxidase: MHIB_10270; acyl-CoA dehydrogenase: MHIB_02120, MHIB_02420, MHIB_02460, MHIB_03630, MHIB_04320, acd_1, MHIB_22660, MHIB_22720, MHIB_23980, MHIB_32660, MHIB_35480.
Step 26: Crotonoyl-CoA <=> (S)-3-Hydroxybutanoyl-CoA. (S)-3-Hydroxybutanoyl-CoA <=> Crotonoyl-CoA + H2O (R03026, EC 4.2.1.17). Catalysed by enoyl-CoA hydratase: echA8_2, echA14, MHIB_16900, echA17; 3-hydroxyacyl-CoA dehydrogenase / enoyl-CoA hydratase / 3-hydroxybutyryl-CoA epimerase: fadB.
Step 27: (S)-3-Hydroxybutanoyl-CoA <=> Acetoacetyl-CoA. (S)-3-Hydroxybutanoyl-CoA + NAD+ <=> Acetoacetyl-CoA + NADH + H+ (R01975, EC 1.1.1.35). Catalysed by 3-hydroxyacyl-CoA dehydrogenase / enoyl-CoA hydratase / 3-hydroxybutyryl-CoA epimerase: fadB.
Step 28: Acetoacetyl-CoA <=> Acetyl-CoA. 2 Acetyl-CoA <=> CoA + Acetoacetyl-CoA (R00238, EC 2.3.1.16, 2.3.1.9). Catalysed by acetyl-CoA C-acetyltransferase: fadA_2, MHIB_03960, MHIB_05810, MHIB_08170, MHIB_13660, MHIB_14320, MHIB_27930, MHIB_28120, MHIB_30550, MHIB_30820, fadA6, fadA2; acetyl-CoA acyltransferase: MHIB_28120, MHIB_30820, fadA6, fadA_1, MHIB_00840, MHIB_02450, MHIB_06490, MHIB_38610.

[Fatty acid biosynthesis, initiation (module M00082, complete in this genome)]
Step 1: Acetyl-CoA => Malonyl-CoA. ATP + Acetyl-CoA + HCO3- <=> ADP + Orthophosphate + Malonyl-CoA (R00742, EC 6.4.1.2). Catalysed by acetyl-CoA carboxylase biotin carboxyl carrier protein: MHIB_23580; acetyl-CoA/propionyl-CoA/long-chain acyl-CoA carboxylase, biotin carboxylase, biotin carboxyl carrier protein: MHIB_24850; acetyl-CoA/propionyl-CoA carboxylase carboxyl transferase subunit: accD6 (MHIB_10820).
Step 2: Malonyl-CoA => Malonyl-[acyl-carrier protein]. Malonyl-CoA + Acyl-carrier protein <=> CoA + Malonyl-[acyl-carrier protein] (R01626, EC 2.3.1.39, 2.3.1.-). Catalysed by [acyl-carrier-protein] S-malonyltransferase: fabD (MHIB_10860); fatty acid synthase, bacteria type: MHIB_08370.
Step 3: From the substrate of step 1: Acetyl-CoA => Acetyl-[acyl-carrier protein]. Acetyl-CoA + Acyl-carrier protein <=> CoA + Acetyl-[acyl-carrier protein] (R01624, EC 2.3.1.-). Catalysed by fatty acid synthase, bacteria type: MHIB_08370.
Step 4: Acetyl-[acyl-carrier protein] + Malonyl-[acyl-carrier protein] => Acetoacetyl-[acp]. Reaction R04355 (MHIB_08370), as in step 1 of module M00083.
  Alternative to steps 3-4: Acetyl-CoA + Malonyl-[acyl-carrier protein] => Acetoacetyl-[acp]. Acetyl-CoA + Malonyl-[acyl-carrier protein] <=> Acetoacetyl-[acp] + CoA + CO2 (R10707, EC 2.3.1.180). Catalysed by 3-oxoacyl-[acyl-carrier-protein] synthase III: MHIB_01310.

[Further reactions]
  (6Z,9Z,12Z,15Z,18Z,21Z)-Tetracosahexaenoyl-CoA => (2E,6Z,9Z,12Z,15Z,18Z,21Z)-Tetracosaheptaenoyl-CoA. (6Z,9Z,12Z,15Z,18Z,21Z)-Tetracosahexaenoyl-CoA + Oxygen <=> (2E,6Z,9Z,12Z,15Z,18Z,21Z)-Tetracosaheptaenoyl-CoA + Hydrogen peroxide (R07934, EC 1.3.3.6). Catalysed by acyl-CoA oxidase: MHIB_10270.
  (6Z,9Z,12Z,15Z,18Z)-Tetracosapentaenoyl-CoA => (2E,6Z,9Z,12Z,15Z,18Z)-Tetracosahexaenoyl-CoA. (6Z,9Z,12Z,15Z,18Z)-Tetracosapentaenoyl-CoA + Oxygen <=> (2E,6Z,9Z,12Z,15Z,18Z)-Tetracosahexaenoyl-CoA + Hydrogen peroxide (R07950, EC 1.3.3.6). Catalysed by acyl-CoA oxidase: MHIB_10270.
  Hexadecanoic acid => Palmitoyl-CoA. ATP + Hexadecanoic acid + CoA <=> AMP + Palmitoyl-CoA + Diphosphate (R01280, EC 6.2.1.3). Catalysed by long-chain-fatty-acid---CoA ligase: MHIB_00860, fadD4 (MHIB_01040), fadD15 (MHIB_11610), fadD (MHIB_27080), MHIB_29140, MHIB_40960.
  Hexadecanoyl-[acp] => 3-Oxostearoyl-[acp]. Hexadecanoyl-[acp] + Malonyl-[acyl-carrier protein] <=> 3-Oxostearoyl-[acp] + Acyl-carrier protein + CO2 (R07762, EC 2.3.1.-). Catalysed by fatty acid synthase, bacteria type: MHIB_08370.
  3-Oxostearoyl-[acp] => (3R)-3-Hydroxyoctadecanoyl-[acyl-carrier protein]. 3-Oxostearoyl-[acp] + NADPH + H+ <=> (3R)-3-Hydroxyoctadecanoyl-[acyl-carrier protein] + NADP+ (R07763, EC 1.1.1.100, 2.3.1.-). Catalysed by 3-oxoacyl-[acyl-carrier protein] reductase: fabG_2, MHIB_28090, MHIB_29980, MHIB_31040, fabG4, MHIB_40620; fatty acid synthase, bacteria type: MHIB_08370.
  (3R)-3-Hydroxyoctadecanoyl-[acyl-carrier protein] => (2E)-Octadecenoyl-[acp]. (3R)-3-Hydroxyoctadecanoyl-[acyl-carrier protein] <=> (2E)-Octadecenoyl-[acp] + H2O (R07764, EC 2.3.1.-). Catalysed by fatty acid synthase, bacteria type: MHIB_08370.
  (2E)-Octadecenoyl-[acp] => Octadecanoyl-[acyl-carrier protein]. (2E)-Octadecenoyl-[acp] + NADH + H+ <=> Octadecanoyl-[acyl-carrier protein] + NAD+ (R07765, EC 1.3.1.9, 2.3.1.-). Catalysed by enoyl-[acyl-carrier protein] reductase II: MHIB_14970; fatty acid synthase, bacteria type: MHIB_08370.
  Links Octadecanoyl-[acyl-carrier protein] and Oleoyl-[acyl-carrier protein]. Octadecanoyl-[acyl-carrier protein] + 2 Reduced ferredoxin + Oxygen + 2 H+ <=> Oleoyl-[acyl-carrier protein] + 2 Oxidized ferredoxin + 2 H2O (R03370, EC 1.14.19.2). Catalysed by acyl-[acyl-carrier protein] desaturase: MHIB_03640, MHIB_29230; acyl-[acyl-carrier protein] desaturase: desA2 (MHIB_05990).
  Hexadecanoyl-[acp] => Palmitoyl-CoA. Hexadecanoyl-[acp] + CoA <=> Palmitoyl-CoA + Acyl-carrier protein (R10700, EC 2.3.1.-). Catalysed by fatty acid synthase, bacteria type: MHIB_08370.
  Links Stearoyl-CoA and Oleoyl-CoA. Stearoyl-CoA + NADPH + H+ + Oxygen <=> Oleoyl-CoA + NADP+ + 2 H2O (R12048, EC 1.14.19.-). Catalysed by NADPH-dependent stearoyl-CoA 9-desaturase: desA3_1 (MHIB_03560), desA3_2 (MHIB_23730), MHIB_34200.

[Modules complete in this genome]
  beta-Oxidation, acyl-CoA synthesis (M00086)
  Fatty acid biosynthesis, initiation (M00082)
  Fatty acid biosynthesis, elongation (M00083)
  beta-Oxidation (M00087)
